Cardiolipin Biosynthesis CL(i-12:0/13:0/15:0/23:0) (SMP0227908)

Organism: Homo sapiens
Category: Metabolite Pathway / Metabolic

Description
Cardiolipin (CL) is an important component of the inner mitochondrial membrane where it constitutes about 20% of the total lipid composition. It is essential for the optimal function of numerous enzymes that are involved in mitochondrial energy metabolism (Wikipedia). Cardiolipin biosynthesis occurs mainly in the mitochondria, but there also exists an alternative synthesis route for CDP-diacylglycerol that takes place in the endoplasmic reticulum. This second route may supplement this pathway. All membrane-localized enzymes are coloured dark green in the image. First, dihydroxyacetone phosphate (or glycerone phosphate) from glycolysis is used by the cytosolic enzyme glycerol-3-phosphate dehydrogenase [NAD(+)] to synthesize sn-glycerol 3-phosphate. Second, the mitochondrial outer membrane enzyme glycerol-3-phosphate acyltransferase esterifies an acyl-group to the sn-1 position of sn-glycerol 3-phosphate to form 1-acyl-sn-glycerol 3-phosphate (lysophosphatidic acid or LPA). Third, the enzyme 1-acyl-sn-glycerol-3-phosphate acyltransferase converts LPA into phosphatidic acid (PA or 1,2-diacyl-sn-glycerol 3-phosphate) by esterifying an acyl-group to the sn-2 position of the glycerol backbone. PA is then transferred to the inner mitochondrial membrane to continue cardiolipin synthesis. Fourth, magnesium-dependent phosphatidate cytidylyltransferase catalyzes the conversion of PA into CDP-diacylglycerol. Fifth, CDP-diacylglycerol--glycerol-3-phosphate 3-phosphatidyltransferase synthesizes phosphatidylglycerophosphate (PGP). Sixth, phosphatidylglycerophosphatase and protein-tyrosine phosphatase dephosphorylates PGP to form phosphatidylglycerol (PG). Last, cardiolipin synthase catalyzes the synthesis of cardiolipin by transferring a phosphatidyl group from a second CDP-diacylglycerol to PG. It requires a divalent metal cation cofactor.

Reactions among these elements
1. Dihydroxyacetone phosphate + NADH => Glycerol 3-phosphate + NAD; catalyst: Glycerol-3-phosphate dehydrogenase [NAD(+)], cytoplasmic (GPD1)
2. Isododecanoyl-CoA + Glycerol 3-phosphate => Coenzyme A + LysoPA(i-12:0/0:0); catalyst: Glycerol-3-phosphate acyltransferase (GPAM)

Proteins
Glycerol-3-phosphate dehydrogenase [NAD(+)], cytoplasmic (GPD1, P21695); 1-Acyl-sn-glycerol-3-phosphate acyltransferase epsilon (AGPAT5, Q9NUQ2); Phosphatidate cytidylyltransferase 2 (CDS2, O95674); CDP-diacylglycerol--glycerol-3-phosphate 3-phosphatidyltransferase, mitochondrial (PGS1, Q32NB8); Phosphatidylglycerophosphatase and protein-tyrosine phosphatase 1 (PTPMT1, Q8WUK0); Cardiolipin synthase (CRLS1, Q9UJA2); Glycerol-3-phosphate acyltransferase

Genes in the diagram
GPAM

Metabolites
Coenzyme A; Cytidine monophosphate; Cytidine triphosphate; Dihydroxyacetone phosphate; Glycerol 3-phosphate; Hydrogen Ion; Isododecanoyl-CoA; LysoPA(i-12:0/0:0); NAD; NADH; PG(16:0/16:0); Phosphate; Pyrophosphate; Tridecanoyl-CoA; Water

References
PMID 16678169, PMID 21173190, PMID 22409430, PMID 16460752, PMID 24549054, PMID 7772607, PMID 14702039, PMID 17974005